One subsystem of AGORA2 Cronobacter sakazakii 696, a genome-scale metabolic model of Cronobacter sakazakii 696, version 2.01: 9 reactions and 10 genes.

1. N-Acetyl-D-galactosaminyl-(N-acetylneuraminyl)-D-galactosyl-D-glucosylceramide Hydrolase
   N-Acetyl-D-galactosaminyl-1,4-beta-N-acetylneuraminyl-2,3-alpha-D- galactosyl-1,4-beta-D-glucosylceramide + H2O <-> N-acetylneuraminate + GA2  (cytosol)
   Genes: BN128_RS15955 or BN128_RS08395 or WP_007870571.1 or WP_007867393.1 or WP_007867251.1

2. (N-Acetylneuraminyl)-D-galactosyl-D-glucosylceramide hydrolase
   beta-D-Galactosyl-1,4-beta-D-glucosylceramide + N-acetylneuraminate <-> alpha-N-acetylneuraminosyl-(2->3)-beta-D-galactosyl-(1->4)-beta-D-glucosylceramide(1-) + H2O  (cytosol)
   Genes: BN128_RS15955 or BN128_RS08395 or WP_007867251.1 or WP_007870571.1 or WP_007867393.1

3. beta-D-Galactosyl-1,4-beta-D-glucosylceramide galactohydrolase
   beta-D-Galactosyl-1,4-beta-D-glucosylceramide + H2O <-> D-Galactose + D-glucosyl-N-acylsphingosine  (cytosol)
   Genes: WP_007866107.1 or BN128_RS05295

4. beta-D-Galactosyl-1,4-beta-D-glucosylceramide galactohydrolase
   beta-D-Galactosyl-1,4-beta-D-glucosylceramide + H2O <-> beta D-Galactose + D-glucosyl-N-acylsphingosine  (cytosol)
   Genes: BN128_RS05295 or WP_007866107.1

5. Phosphatidate Phosphatase, EC 3.1.3.4
   ceramide 1-phosphate(2-) + H2O -> N-acylsphingosine + phosphate  (cytosol)
   Genes: otsB [WP_007850904.1]

6. Phosphatidate Phosphatase, EC 3.1.3.4
   H2O + sphingosine 1-phosphate(1-) -> phosphate + sphingosine(1+)  (cytosol)
   Genes: otsB [WP_007850904.1]

7. Sphingomyelin Phosphodiesterase, EC 3.1.4.12
   H2O + sphingomyelin betaine -> choline phosphate(1-) + N-acylsphingosine + H+  (cytosol)
   Genes: WP_007871147.1 or BN128_RS17295

8. Sialidase, Cytosol (Neu2)
   N-acetylneuraminosyl-D-galactosyl-N-acetyl-D-galactosaminyl-(N-acetylneuraminosyl)-D-galactosyl-D-glucosylceramide dianion + H2O -> N-acetylneuraminate + ganglioside GM1  (cytosol)
   Genes: BN128_RS15955 or BN128_RS08395 or WP_007870571.1 or WP_007867393.1 or WP_007867251.1

9. 3-Sn-Phosphatidate Phosphohydrolase Sphingolipid Metabolism, EC 3.1.3.4
   H2O + (2S,3R)-2-azaniumyl-3-hydroxyoctadecyl phosphate -> phosphate + sphinganine(1+)  (cytosol)
   Genes: otsB [WP_007850904.1]

Genes: BN128_RS15955, BN128_RS08395, WP_007870571.1, WP_007867393.1, WP_007867251.1, WP_007866107.1, BN128_RS05295, otsB, WP_007871147.1, BN128_RS17295

Subsystem: Sphingolipid metabolism